SRR9220050.asm1 (Gibbons-Lab/2021_microbiome_course_data): Transport (part 2 of 2)
Organism: an organism or community that the file does not name
221 reactions and 260 genes.
The model file names no subsystems; reactions are grouped by the subsystem or pathway that their identifiers have in BiGG, VMH, KEGG or MetaCyc, so a group may be only a fragment of its pathway.

114. Tripeptide transport (LYSGLUGLYtr)
   ATP [cytosol] + H2O [cytosol] + Lysine-glutamine-glycine tripeptide [extracellular space] -> ADP [cytosol] + H+ [cytosol] + Lysine-glutamine-glycine tripeptide [cytosol] + Phosphate [cytosol]
   Genes: k141_254_62

115. L lysine transport out via proton antiport reversible (LYSt3r)
   H+ [extracellular space] + L-Lysine [cytosol] -> H+ [cytosol] + L-Lysine [extracellular space]
   Genes: k141_109_56 or k141_131_1
   MetaNetX MNXR101267

116. MALTHPabc
   ATP [cytosol] + H2O [cytosol] + Maltoheptaose [extracellular space] -> ADP [cytosol] + H+ [cytosol] + Maltoheptaose [cytosol] + Phosphate [cytosol]
   Genes: k141_259_8 and k141_291_64
   MetaNetX MNXR101352

117. Maltohexaose transport via ABC system (MALTHXabc)
   ATP [cytosol] + H2O [cytosol] + Maltohexaose [extracellular space] -> ADP [cytosol] + H+ [cytosol] + Maltohexaose [cytosol] + Phosphate [cytosol]
   Genes: k141_259_8 and k141_259_9 and k141_291_64
   MetaNetX MNXR101353

118. Maltotriose transport via ABC system (MALTTRabc), EC 3.6.3
   ATP [cytosol] + H2O [cytosol] + Maltotriose [extracellular space] -> ADP [cytosol] + H+ [cytosol] + Maltotriose [cytosol] + Phosphate [cytosol]
   Genes: (k141_259_10 and k141_259_8) or (k141_259_10 and k141_259_8 and k141_259_9) or (k141_259_8 and k141_259_9 and k141_291_64)
   MetaNetX MNXR101358

119. Maltose transport via ABC system (MALTabc), EC 3.6.3.19
   ATP [cytosol] + H2O [cytosol] + Maltose [extracellular space] -> ADP [cytosol] + H+ [cytosol] + Maltose [cytosol] + Phosphate [cytosol]
   Genes: k141_212_109 or k141_259_8 or k141_291_64 or (k141_212_109 and k141_259_9) or (k141_259_10 and k141_259_8) or (k141_259_8 and k141_259_9) or (k141_259_8 and k141_291_64) or (k141_212_108 and k141_212_110 and k141_259_8) or (k141_259_10 and k141_259_8 and k141_259_9)
   Rhea 22132, 22133; MetaNetX MNXR101362

120. Maltose transport via PEP:Pyr PTS (MALTpts)
   Maltose [extracellular space] + Phosphoenolpyruvate [cytosol] -> Maltose 6'-phosphate [cytosol] + Pyruvate [cytosol]
   Genes: (k141_152_40 and k141_189_48) or (k141_189_49 and k141_293_59) or (k141_189_48 and k141_234_44 and k141_254_76)
   MetaNetX MNXR101363

121. L malate reversible transport via proton symport (MALt2r)
   H+ [extracellular space] + L-Malate [extracellular space] -> H+ [cytosol] + L-Malate [cytosol]
   Genes: k141_121_11 or k141_288_8 or k141_53_63
   MetaNetX MNXR101372

122. Namalate symporter (MALt4)
   L-Malate [extracellular space] + Sodium [extracellular space] -> L-Malate [cytosol] + Sodium [cytosol]
   Genes: k141_121_11
   MetaNetX MNXR101368

123. Na+/malate symporter (MALt5)
   L-Malate [extracellular space] + Sodium [extracellular space] -> L-Malate [periplasm] + Sodium [periplasm]
   Genes: k141_184_111
   MetaNetX MNXR101368

124. D-mannose transport via PEP:Pyr PTS (MANpts)
   D-Mannose [extracellular space] + Phosphoenolpyruvate [cytosol] -> D-Mannose 6-phosphate [cytosol] + Pyruvate [cytosol]
   Genes: (k141_121_126 and k141_189_48) or (k141_121_127 and k141_189_48) or (k141_121_128 and k141_189_48) or (k141_121_128 and k141_85_36) or (k141_189_48 and k141_242_23) or (k141_18_55 and k141_205_3) or (k141_30_37 and k141_85_38) or (k141_187_11 and k141_18_55 and k141_91_19) or (k141_189_48 and k141_234_44 and k141_242_23) or (k141_30_37 and k141_30_38 and k141_30_39) or (k141_121_126 and k141_121_128 and k141_83_3 and k141_85_36) or (k141_30_38 and k141_30_39 and k141_83_2 and k141_85_35)
   MetaNetX MNXR101401

125. Melibiose transport via ABC system (import) (MELIBabc)
   ATP [cytosol] + H2O [cytosol] + Melibiose [extracellular space] -> ADP [cytosol] + H+ [cytosol] + Melibiose [cytosol] + Phosphate [cytosol]
   Genes: k141_259_10 and k141_259_8 and k141_259_9
   MetaNetX MNXR138586

126. D-methionine transport via ABC system (METDabc)
   ATP [cytosol] + H2O [cytosol] + D-Methionine [extracellular space] -> ADP [cytosol] + H+ [cytosol] + D-Methionine [cytosol] + Phosphate [cytosol]
   Genes: (k141_122_14 and k141_122_15) or (k141_121_220 and k141_121_221 and k141_126_122) or (k141_122_13 and k141_122_14 and k141_122_15) or (k141_122_14 and k141_122_15 and k141_152_6)
   Rhea 29767, 29768; MetaNetX MNXR101472

127. L-Methionine S-oxide transport via ABC system (METSOX1abc)
   ATP [cytosol] + H2O [cytosol] + L-Methionine Sulfoxide [extracellular space] -> ADP [cytosol] + H+ [cytosol] + L-Methionine Sulfoxide [cytosol] + Phosphate [cytosol]
   Genes: k141_122_14 or (k141_122_13 and k141_122_14)

128. L-Methionine R-oxide transport via ABC system (METSOX2abc)
   ATP [cytosol] + H2O [cytosol] + L-methionine-R-sulfoxide [extracellular space] -> ADP [cytosol] + H+ [cytosol] + L-methionine-R-sulfoxide [cytosol] + Phosphate [cytosol]
   Genes: k141_122_14 or (k141_122_13 and k141_122_14)

129. L methionine R oxide transport via ABC system (METSRabc)
   ATP [cytosol] + H2O [cytosol] + L methionine R oxide [extracellular space] -> ADP [cytosol] + H+ [cytosol] + L methionine R oxide [cytosol] + Phosphate [cytosol]
   Genes: (k141_121_220 and k141_121_221 and k141_126_122) or (k141_122_13 and k141_122_14 and k141_122_15)
   MetaNetX MNXR101487

130. L methionine S oxide transport via ABC system (METSabc)
   ATP [cytosol] + H2O [cytosol] + L Methionine S oxide [extracellular space] -> ADP [cytosol] + H+ [cytosol] + L Methionine S oxide [cytosol] + Phosphate [cytosol]
   Genes: (k141_121_220 and k141_121_221 and k141_126_122) or (k141_122_13 and k141_122_14 and k141_122_15)
   MetaNetX MNXR101482

131. L-methionine transport via ABC system (METabc)
   ATP [cytosol] + H2O [cytosol] + L-Methionine [extracellular space] -> ADP [cytosol] + H+ [cytosol] + L-Methionine [cytosol] + Phosphate [cytosol]
   Genes: k141_121_220 or k141_121_221 or k141_122_14 or k141_184_73 or k141_234_177 or (k141_122_13 and k141_122_14) or (k141_122_14 and k141_122_15) or (k141_121_220 and k141_121_221 and k141_126_122) or (k141_122_13 and k141_122_14 and k141_122_15) or (k141_122_14 and k141_122_15 and k141_152_6)
   Rhea 29779, 29780; MetaNetX MNXR101489

132. Mannitol transport via PEP:Pyr PTS (MNLpts)
   D-Mannitol [extracellular space] + Phosphoenolpyruvate [cytosol] -> D-Mannitol 1-phosphate [cytosol] + Pyruvate [cytosol]
   Genes: (k141_189_48 and k141_277_5) or (k141_212_164 and k141_277_5) or (k141_189_48 and k141_212_164 and k141_277_5 and k141_284_2)
   MetaNetX MNXR101677

133. Methanesulfonate transport via ABC system (MSO3abc)
   ATP [cytosol] + H2O [cytosol] + Methanesulfonate [extracellular space] -> ADP [cytosol] + H+ [cytosol] + Methanesulfonate [cytosol] + Phosphate [cytosol]
   Genes: k141_25_26 and k141_281_21
   MetaNetX MNXR101741

134. NADH: quinone oxidoreductas, NQR-type (NADHNQR)
   4 H+ [cytosol] + Sodium [cytosol] + NADH [cytosol] + Ubiquinone-8 [cytosol] -> 3 H+ [periplasm] + Sodium [periplasm] + NAD+ [cytosol] + Ubiquinol-8 [cytosol]
   Genes: k141_254_65
   MetaNetX MNXR101878

135. Sodium proton antiporter (H:NA is 2) (NAt3_2)
   2 H+ [extracellular space] + Sodium [cytosol] -> 2 H+ [cytosol] + Sodium [extracellular space]
   Genes: k141_126_90 or k141_212_13 or (k141_126_118 and k141_212_13)
   Rhea 29251, 29252; MetaNetX MNXR101915

136. Nitrate transport in via proton symport (NO3t2)
   H+ [extracellular space] + Nitrate [extracellular space] -> H+ [cytosol] + Nitrate [cytosol]
   Genes: k141_128_35 or k141_52_12
   MetaNetX MNXR101993

137. Octadecanoate transport via proton symport (OCDCAt2pp)
   H+ [periplasm] + Octadecanoate (n-C18:0) [periplasm] -> H+ [cytosol] + Octadecanoate (n-C18:0) [cytosol]
   Genes: k141_151_14
   MetaNetX MNXR102142

138. Octadecenoate transport via proton symport (OCDCEAt2pp)
   H+ [periplasm] + Octadecenoate (n-C18:1) [periplasm] -> H+ [cytosol] + Octadecenoate (n-C18:1) [cytosol]
   Genes: k141_151_14
   MetaNetX MNXR102143

139. L phenylalanine reversible transport via proton symport (PHEt2r)
   H+ [extracellular space] + L-Phenylalanine [extracellular space] -> H+ [cytosol] + L-Phenylalanine [cytosol]
   Genes: k141_28_12 or k141_304_2
   Rhea 28923, 28924; MetaNetX MNXR102635

140. Phosphate transport via ABC system (PIabc), EC 3.6.3.27
   ATP [cytosol] + H2O [cytosol] + Phosphate [extracellular space] -> ADP [cytosol] + H+ [cytosol] + 2 Phosphate [cytosol]
   Genes: k141_113_2 or k141_212_85 or k141_29_24 or k141_29_25 or k141_29_26 or (k141_184_72 and k141_29_26) or (k141_29_24 and k141_29_26) or (k141_29_25 and k141_29_26) or (k141_212_85 and k141_212_86 and k141_29_26) or (k141_212_86 and k141_29_24 and k141_29_26) or (k141_29_24 and k141_29_25 and k141_29_26)
   Rhea 24440, 24441; MetaNetX MNXR102870

141. Phosphate transport in/out via three Na+ symporter (PIt7)
   3 Sodium [extracellular space] + Phosphate [extracellular space] -> 3 Sodium [cytosol] + Phosphate [cytosol]
   Genes: k141_285_2
   MetaNetX MNXR102874

142. Diphosphate transport in via ABC system (PPIabc)
   ATP [cytosol] + H2O [cytosol] + Diphosphate [extracellular space] -> ADP [cytosol] + H+ [cytosol] + Phosphate [cytosol] + Diphosphate [cytosol]
   Genes: k141_212_85 and k141_212_86 and k141_29_26
   MetaNetX MNXR103111

143. Diphosphate transporter, (PPItex)
   H+ [extracellular space] + Diphosphate [extracellular space] -> H+ [cytosol] + Diphosphate [cytosol]
   Genes: k141_113_2

144. Tripeptide Opp3 transport (PROHISGLUtr)
   ATP [cytosol] + H2O [cytosol] + Proline-histidine-glutamine tripeptide [extracellular space] -> ADP [cytosol] + H+ [cytosol] + Phosphate [cytosol] + Proline-histidine-glutamine tripeptide [cytosol]
   Genes: k141_180_40 and k141_180_41 and k141_180_42 and k141_180_43 and k141_184_50

145. L-proline transport via ABC system (PROabc)
   ATP [cytosol] + H2O [cytosol] + L-Proline [extracellular space] -> ADP [cytosol] + H+ [cytosol] + Phosphate [cytosol] + L-Proline [cytosol]
   Genes: k141_121_220 or k141_121_221 or k141_184_73 or k141_234_177 or k141_275_18 or k141_66_14 or (k141_54_22 and k141_54_23) or (k141_66_13 and k141_66_14)
   Rhea 29815, 29816; MetaNetX MNXR103210

146. Putrescine transport via ABC system (PTRCabc), EC 3.6.3.31
   ATP [cytosol] + H2O [cytosol] + Putrescine [extracellular space] -> ADP [cytosol] + H+ [cytosol] + Phosphate [cytosol] + Putrescine [cytosol]
   Genes: k141_184_22 or k141_234_19 or k141_4_30 or (k141_234_19 and k141_234_21 and k141_234_22) or (k141_184_20 and k141_184_21 and k141_184_22 and k141_234_22) or (k141_184_21 and k141_234_19 and k141_234_21 and k141_234_22) or (k141_184_23 and k141_234_19 and k141_234_20 and k141_234_21)
   Rhea 29995, 29996; MetaNetX MNXR103338

147. Agmatine/putrescine antiporter (periplasm) (AGMPTRCtpp)
   Agmatine [periplasm] + Putrescine [cytosol] <-> Agmatine [cytosol] + Putrescine [periplasm]
   Genes: k141_185_6
   MetaNetX MNXR95553

148. Riboflavin transport in via proton symport (RIBFLVt2)
   H+ [extracellular space] + Riboflavin C17H20N4O6 [extracellular space] -> H+ [cytosol] + Riboflavin C17H20N4O6 [cytosol]
   Genes: k141_202_9
   MetaNetX MNXR104030

149. L-rhamnose transport (ATP-dependent) (RMNabc)
   ATP [cytosol] + H2O [cytosol] + L-Rhamnose [extracellular space] -> ADP [cytosol] + H+ [cytosol] + Phosphate [cytosol] + L-Rhamnose [cytosol]
   Genes: k141_180_41 and k141_22_30 and k141_22_31
   MetaNetX MNXR104040

150. Salicin transport via PEP:Pyr PTS (SALCpts)
   Phosphoenolpyruvate [cytosol] + Salicin [extracellular space] -> Pyruvate [cytosol] + Salicin 6-phosphate [cytosol]
   Genes: k141_189_48 or (k141_189_48 and k141_54_54)
   MetaNetX MNXR104266

151. SALCt
   Salicylate [extracellular space] <-> Salicylate [cytosol]

152. Tripeptide transport (SERGLUGLNtr)
   ATP [cytosol] + H2O [cytosol] + Serine-glutamine-glycine tripeptide [extracellular space] -> ADP [cytosol] + H+ [cytosol] + Phosphate [cytosol] + Serine-glutamine-glycine tripeptide [cytosol]
   Genes: k141_254_62 or (k141_180_40 and k141_180_41 and k141_180_42 and k141_180_43 and k141_184_50)

153. L-serine transport via ABC system (periplasm) (SERabcpp)
   ATP [cytosol] + H2O [cytosol] + L-Serine [periplasm] -> ADP [cytosol] + H+ [cytosol] + Phosphate [cytosol] + L-Serine [cytosol]
   Genes: k141_212_113 and k141_212_114 and k141_212_115
   MetaNetX MNXR104351

154. L serine reversible transport via proton symport (SERt2r)
   H+ [extracellular space] + L-Serine [extracellular space] -> H+ [cytosol] + L-Serine [cytosol]
   Genes: k141_109_31 or k141_194_25 or k141_28_12 or k141_293_80
   Rhea 28887, 28888; MetaNetX MNXR104352

155. SKMt2
   H+ [extracellular space] + Shikimate [extracellular space] -> H+ [cytosol] + Shikimate [cytosol]
   Genes: k141_288_3
   Rhea 28971, 28972; MetaNetX MNXR104393

156. Siderophore Mediated Iron Acquisition: Staphyloferrin B transport via ABC (SMIA2abc)
   ATP [cytosol] + H2O [cytosol] + Iron bound extracellular staphyloferrin A [extracellular space] -> ADP [cytosol] + Fe2+ [cytosol] + H+ [cytosol] + Phosphate [cytosol] + Staphyloferrin A [cytosol]
   Genes: k141_203_40 and k141_77_4 and k141_77_5 and k141_77_6

157. Siderophore Mediated Iron Acquisition: Staphyloferrin A export (SMIA1Eabc)
   ATP [cytosol] + H2O [cytosol] + Staphyloferrin A [cytosol] -> ADP [cytosol] + H+ [cytosol] + Phosphate [cytosol] + Staphyloferrin A [extracellular space]
   Genes: k141_203_38 and k141_203_40 and k141_67_50

158. Sulfate transport in via proton symport (SO4t2)
   H+ [extracellular space] + Sulfate [extracellular space] -> H+ [cytosol] + Sulfate [cytosol]
   Genes: k141_87_11
   Rhea 28574, 28575; MetaNetX MNXR104466

159. Spermidine transport via ABC system (SPMDabc), EC 3.6.3.31
   ATP [cytosol] + H2O [cytosol] + Spermidine [extracellular space] -> ADP [cytosol] + H+ [cytosol] + Phosphate [cytosol] + Spermidine [cytosol]
   Genes: k141_234_19 or k141_234_21 or (k141_234_19 and k141_234_21 and k141_234_22) or (k141_184_20 and k141_184_21 and k141_184_22 and k141_234_22) or (k141_184_21 and k141_234_19 and k141_234_21 and k141_234_22) or (k141_184_23 and k141_234_19 and k141_234_20 and k141_234_21)
   Rhea 29999, 30000; MetaNetX MNXR104494

160. Sucrose ABC transporter (periplasm) (SUCRabcpp_syn)
   ATP [cytosol] + H2O [cytosol] + Sucrose [periplasm] -> ADP [cytosol] + H+ [cytosol] + Phosphate [cytosol] + Sucrose [cytosol]
   Genes: k141_259_9 and k141_291_64
   MetaNetX MNXR104639

161. Sucrose transport via PEP:Pyr PTS (SUCpts)
   Phosphoenolpyruvate [cytosol] + Sucrose [extracellular space] -> Pyruvate [cytosol] + Sucrose 6-phosphate [cytosol]
   Genes: k141_189_48 or k141_258_11 or (k141_189_48 and k141_189_60) or (k141_189_48 and k141_258_11)
   MetaNetX MNXR104643

162. Sulfoacetate transport via ABC system (SULAabc)
   ATP [cytosol] + H2O [cytosol] + Sulfoacetate [extracellular space] -> ADP [cytosol] + H+ [cytosol] + Phosphate [cytosol] + Sulfoacetate [cytosol]
   Genes: k141_25_26 and k141_281_21
   MetaNetX MNXR104645

163. Sulfate transport via ABC system (SULabc), EC 3.6.3.25
   ATP [cytosol] + H2O [cytosol] + Sulfate [extracellular space] -> ADP [cytosol] + H+ [cytosol] + Phosphate [cytosol] + Sulfate [cytosol]
   Genes: k141_189_53 or (k141_184_117 and k141_184_118) or (k141_184_117 and k141_189_54) or (k141_184_118 and k141_304_45) or (k141_189_54 and k141_304_45) or (k141_189_53 and k141_189_54 and k141_189_55 and k141_18_19)
   Rhea 10192, 10193; MetaNetX MNXR104655

164. Sulfur diffusion (St)
   Sulfur [extracellular space] <-> Sulfur [cytosol]
   Genes: none (spontaneous)
   MetaNetX MNXR138845

165. Taurine transport via ABC system (TAURabc), EC 3.6.3.36
   ATP [cytosol] + H2O [cytosol] + Taurine [extracellular space] -> ADP [cytosol] + H+ [cytosol] + Phosphate [cytosol] + Taurine [cytosol]
   Genes: k141_281_20 or k141_281_21 or k141_281_22 or (k141_25_26 and k141_281_21) or (k141_25_25 and k141_25_26 and k141_25_28)
   Rhea 14613, 14614; MetaNetX MNXR104732

166. Thymidine transport in via proton symport (THMDt2)
   H+ [extracellular space] + Thymidine [extracellular space] -> H+ [cytosol] + Thymidine [cytosol]
   Genes: k141_187_18 or k141_194_30 or k141_242_26
   Rhea 29955, 29956; MetaNetX MNXR104818

167. Thiamine transport via ABC system (THMabc)
   ATP [cytosol] + H2O [cytosol] + Thiamin [extracellular space] -> ADP [cytosol] + H+ [cytosol] + Phosphate [cytosol] + Thiamin [cytosol]
   Genes: k141_184_62
   MetaNetX MNXR138862

168. L threonine reversible transport via proton symport (THRt2r)
   H+ [extracellular space] + L-Threonine [extracellular space] -> H+ [cytosol] + L-Threonine [cytosol]
   Genes: k141_28_12
   Rhea 28883, 28884; MetaNetX MNXR104850

169. Trehalose  transport via ABC system (TREabc)
   ATP [cytosol] + H2O [cytosol] + Trehalose [extracellular space] -> ADP [cytosol] + H+ [cytosol] + Phosphate [cytosol] + Trehalose [cytosol]
   Genes: (k141_259_10 and k141_259_8) or (k141_259_8 and k141_291_64)
   MetaNetX MNXR104930

170. Trehalose transport via PEP:Pyr PTS (TREpts), EC 2.7.1.69
   Phosphoenolpyruvate [cytosol] + Trehalose [extracellular space] -> Pyruvate [cytosol] + Alpha,alpha'-Trehalose 6-phosphate [cytosol]
   Genes: (k141_189_48 and k141_258_11) or (k141_189_48 and k141_54_54) or (k141_234_44 and k141_254_76)
   MetaNetX MNXR104931

171. L tryptophan reversible transport via proton symport (TRPt2r)
   H+ [extracellular space] + L-Tryptophan [extracellular space] -> H+ [cytosol] + L-Tryptophan [cytosol]
   Genes: k141_28_12 or k141_304_2
   Rhea 28879, 28880; MetaNetX MNXR104950

172. Thiosulfate permease (TSULP)
   H+ [extracellular space] + Thiosulfate [extracellular space] -> H+ [cytosol] + Thiosulfate [cytosol]
   Genes: k141_195_78

173. Thiosulfate transport via ABC system (TSULabc), EC 3.6.3.25
   ATP [cytosol] + H2O [cytosol] + Thiosulfate [extracellular space] -> ADP [cytosol] + H+ [cytosol] + Phosphate [cytosol] + Thiosulfate [cytosol]
   Genes: (k141_184_117 and k141_184_118) or (k141_184_117 and k141_189_54) or (k141_184_118 and k141_304_45) or (k141_189_54 and k141_304_45) or (k141_189_53 and k141_189_54 and k141_189_55 and k141_18_19)
   Rhea 29871, 29872; MetaNetX MNXR104964

174. Tetradecanoate transport via proton symport (TTDCAt2pp)
   H+ [periplasm] + Tetradecanoate (n-C14:0) [periplasm] -> H+ [cytosol] + Tetradecanoate (n-C14:0) [cytosol]
   Genes: k141_151_13
   MetaNetX MNXR104971

175. Tetracyline/H+ Antiport (TTRCYCtm)
   H+ [extracellular space] + Tetracycline [cytosol] -> H+ [cytosol] + Tetracycline [extracellular space]
   Genes: k141_234_93

176. L tyrosine reversible transport via proton symport (TYRt2r)
   H+ [extracellular space] + L-Tyrosine [extracellular space] -> H+ [cytosol] + L-Tyrosine [cytosol]
   Genes: k141_28_12 or k141_304_2
   Rhea 28875, 28876; MetaNetX MNXR105003

177. Urate permease (URATEt_1)
   H+ [extracellular space] + Urate [extracellular space] -> H+ [cytosol] + Urate [cytosol]
   Genes: k141_284_11
   MetaNetX MNXR105146

178. Uracil transport in via proton symport (URAt2)
   H+ [extracellular space] + Uracil [extracellular space] -> H+ [cytosol] + Uracil [cytosol]
   Genes: k141_128_40 or k141_234_129 or k141_275_4 or k141_284_11
   Rhea 29239, 29240; MetaNetX MNXR105148

179. L-valine transport via ABC system (VALabc)
   ATP [cytosol] + H2O [cytosol] + L-Valine [extracellular space] -> ADP [cytosol] + H+ [cytosol] + Phosphate [cytosol] + L-Valine [cytosol]
   Genes: k141_121_220 or k141_121_221 or k141_184_73 or k141_234_177 or (k141_212_113 and k141_212_114 and k141_212_115 and k141_212_116)
   Rhea 29803, 29804; MetaNetX MNXR105187

180. L valine reversible transport via proton symport (VALt2r)
   H+ [extracellular space] + L-Valine [extracellular space] -> H+ [cytosol] + L-Valine [cytosol]
   Genes: k141_255_15
   MetaNetX MNXR105188

181. Xanthine transport in via proton symport (XANt2)
   H+ [extracellular space] + Xanthine [extracellular space] -> H+ [cytosol] + Xanthine [cytosol]
   Genes: k141_128_40 or k141_131_38 or k141_234_129 or k141_284_11
   Rhea 29663, 29664; MetaNetX MNXR105227

182. Xylotriose ABC transport (XYL3abc)
   ATP [cytosol] + H2O [cytosol] + Xylotriose [extracellular space] -> ADP [cytosol] + H+ [cytosol] + Phosphate [cytosol] + Xylotriose [cytosol]
   Genes: k141_291_44
   MetaNetX MNXR105250

183. Oligo-xylan ABC transport (XYLANabc)
   ATP [cytosol] + H2O [cytosol] + Xylan (4 backbone units, 1 glcur side chain) [extracellular space] -> ADP [cytosol] + H+ [cytosol] + Phosphate [cytosol] + Xylan (4 backbone units, 1 glcur side chain) [cytosol]
   Genes: k141_291_44 or (k141_180_41 and k141_22_26 and k141_22_30 and k141_22_31 and k141_242_11)
   MetaNetX MNXR105251

184. Xylobiose ABC transport (XYLBabc)
   ATP [cytosol] + H2O [cytosol] + Xylobiose [extracellular space] -> ADP [cytosol] + H+ [cytosol] + Phosphate [cytosol] + Xylobiose [cytosol]
   Genes: k141_291_44
   MetaNetX MNXR105252

185. D-xylose transport via ABC system (XYLabc)
   ATP [cytosol] + H2O [cytosol] + D-Xylose [extracellular space] -> ADP [cytosol] + H+ [cytosol] + Phosphate [cytosol] + D-Xylose [cytosol]
   Genes: k141_291_44 or (k141_146_16 and k141_89_3) or (k141_180_41 and k141_22_26 and k141_22_30 and k141_22_31 and k141_242_11)
   Rhea 29899, 29900; MetaNetX MNXR105268

186. D-xylose transport in via proton symport (XYLt2)
   H+ [extracellular space] + D-Xylose [extracellular space] -> H+ [cytosol] + D-Xylose [cytosol]
   Genes: k141_293_32 or k141_30_30
   Rhea 28959, 28960; MetaNetX MNXR105271

187. Facilitated diffusion (r0963)
   Folate [extracellular space] -> Folate [cytosol]
   Genes: k141_202_9
   MetaNetX MNXR105408

188. Acetoin transport via ABC system (ACTNabc)
   R Acetoin [extracellular space] + ATP [cytosol] + H2O [cytosol] -> R Acetoin [cytosol] + ADP [cytosol] + H+ [cytosol] + Phosphate [cytosol]
   Genes: k141_234_28 or (k141_184_87 and k141_234_28)
   MetaNetX MNXR95424

189. Acetoin efflux  via ABC system (ACTNabc1)
   R Acetoin [cytosol] + ATP [cytosol] + H2O [cytosol] -> R Acetoin [extracellular space] + ADP [cytosol] + H+ [cytosol] + Phosphate [cytosol]
   Genes: k141_184_87 and k141_234_28
   MetaNetX MNXR95425

190. Arginineornithine antiporter (ARGORNt3)
   L-Arginine [extracellular space] + L Ornithine [cytosol] <-> L-Arginine [cytosol] + L Ornithine [extracellular space]
   Genes: k141_153_7

191. Ornithine transport in via proton symport (ORNt2)
   H+ [extracellular space] + L Ornithine [extracellular space] -> H+ [cytosol] + L Ornithine [cytosol]
   Genes: k141_153_7
   MetaNetX MNXR102224

192. Cadminum transport out via antiport (CD2t4)
   Cadmium [cytosol] + H+ [extracellular space] + Potassium [extracellular space] -> Cadmium [extracellular space] + H+ [cytosol] + Potassium [cytosol]
   Genes: k141_184_130
   MetaNetX MNXR96498

193. Potassium transport via uniport (facilitated diffusion) (Kt1)
   Potassium [extracellular space] <-> Potassium [cytosol]
   Genes: k141_180_36
   Rhea 29463, 29464; MetaNetX MNXR100950

194. NAKtr
   Potassium [cytosol] + Sodium [extracellular space] -> Potassium [extracellular space] + Sodium [cytosol]
   Genes: k141_282_2
   MetaNetX MNXR101907

195. Potassium ABC transporter (Kabc), EC 3.6.3.10, 3.6.3.12
   ATP [cytosol] + H2O [cytosol] + Potassium [extracellular space] -> ADP [cytosol] + H+ [cytosol] + Potassium [cytosol] + Phosphate [cytosol]
   Genes: k141_274_49 or k141_274_50 or (k141_274_49 and k141_274_50) or (k141_274_48 and k141_274_49 and k141_274_50)
   Rhea 16777, 16778; MetaNetX MNXR100657

196. Ammonium transport out via K+ antiport (NH4t4)
   Potassium [cytosol] + Ammonium [extracellular space] -> Potassium [extracellular space] + Ammonium [cytosol]
   Genes: k141_262_10
   MetaNetX MNXR101952

197. Zinc transport out via antiport (ZN2t4)
   H+ [extracellular space] + Potassium [extracellular space] + Zinc [cytosol] -> H+ [cytosol] + Potassium [cytosol] + Zinc [extracellular space]
   Genes: k141_184_130
   MetaNetX MNXR105279

198. Zinc transport via ABC system (ZNabc), EC 3.6.3.5
   ATP [cytosol] + H2O [cytosol] + Zinc [extracellular space] -> ADP [cytosol] + H+ [cytosol] + Phosphate [cytosol] + Zinc [cytosol]
   Genes: k141_121_168 or k141_212_128 or k141_266_4 or (k141_121_168 and k141_121_169) or (k141_121_168 and k141_192_74) or (k141_121_168 and k141_266_6) or (k141_121_167 and k141_121_168 and k141_266_6) or (k141_150_2 and k141_212_136 and k141_212_137 and k141_212_138 and k141_212_139)
   Rhea 29795, 29796; MetaNetX MNXR105281

199. Choline transport via ABC system (CHLabc)
   ATP [cytosol] + Choline [extracellular space] + H2O [cytosol] -> ADP [cytosol] + Choline [cytosol] + H+ [cytosol] + Phosphate [cytosol]
   Genes: k141_66_14 or (k141_66_13 and k141_66_14) or (k141_54_22 and k141_66_14 and k141_66_16)
   Rhea 38715, 38716; MetaNetX MNXR96691

200. T00114b (CHLabc_rev)
   ATP [cytosol] + Choline [cytosol] + H2O [cytosol] -> ADP [cytosol] + Choline [extracellular space] + H+ [cytosol] + Phosphate [cytosol]
   Genes: k141_66_14

201. Cobalt (Co+2) transport via diffusion (extracellular to cytoplasm) (COBALTt5)
   Co2+ [cytosol] <-> Co2+ [extracellular space]
   Genes: k141_109_50 or k141_18_16
   Rhea 28578, 28579; MetaNetX MNXR96821

202. Cobalt transport via ABC system (COabc)
   ATP [cytosol] + Co2+ [extracellular space] + H2O [cytosol] -> ADP [cytosol] + Co2+ [cytosol] + H+ [cytosol] + Phosphate [cytosol]
   Genes: k141_126_21 or k141_184_62 or (k141_202_9 and k141_283_10) or (k141_150_2 and k141_212_136 and k141_212_137 and k141_212_138 and k141_212_139)
   Rhea 32779, 32780; MetaNetX MNXR96862

203. Copper transport via ABC system (Cuabc), EC 3.6.3.4
   ATP [cytosol] + Copper [extracellular space] + H2O [cytosol] -> ADP [cytosol] + Copper [cytosol] + H+ [cytosol] + Phosphate [cytosol]
   Genes: k141_275_33
   Rhea 10376, 10377; MetaNetX MNXR96952

204. Copper export via ATPase (Cut1), EC 3.6.3.4
   ATP [cytosol] + Copper [cytosol] + H2O [cytosol] -> ADP [cytosol] + Copper [extracellular space] + H+ [cytosol] + Phosphate [cytosol]
   Genes: k141_275_33
   Rhea 10376, 10377; MetaNetX MNXR96950

205. LACLt2
   L-Lactate [extracellular space] <-> L-Lactate [cytosol]
   Genes: k141_284_60

206. L LACt3 (L_LACt3)
   H+ [extracellular space] + L-Lactate [cytosol] -> H+ [cytosol] + L-Lactate [extracellular space]
   Genes: k141_106_19
   MetaNetX MNXR101278

207. Malate HNa lactate antiporter (MALt10)
   2 H+ [extracellular space] + L-Lactate [cytosol] + L-Malate [extracellular space] + Sodium [cytosol] -> 2 H+ [cytosol] + L-Lactate [extracellular space] + L-Malate [cytosol] + Sodium [extracellular space]
   Genes: k141_126_118
   MetaNetX MNXR101369

208. Magnesium transport via ABC system (MG2abc), EC 3.6.3.2
   ATP [cytosol] + H2O [cytosol] + Magnesium [extracellular space] -> ADP [cytosol] + H+ [cytosol] + Magnesium [cytosol] + Phosphate [cytosol]
   Genes: k141_258_9
   Rhea 10260, 10261; MetaNetX MNXR101505

209. Magnesium transport in/out via permease (no H+) (MGt5)
   Magnesium [cytosol] <-> Magnesium [extracellular space]
   Genes: k141_109_50 or k141_132_12 or k141_18_16
   Rhea 29827, 29828; MetaNetX MNXR101507

210. Manganese transport via ABC system (MNabc), EC 3.6.3.35
   ATP [cytosol] + H2O [cytosol] + Manganese [extracellular space] -> ADP [cytosol] + H+ [cytosol] + Manganese [cytosol] + Phosphate [cytosol]
   Genes: k141_121_168 or k141_68_14 or (k141_266_4 and k141_266_5) or (k141_121_168 and k141_266_3 and k141_266_5) or (k141_184_122 and k141_266_3 and k141_266_6)
   Rhea 17365, 17366; MetaNetX MNXR101680

211. T0034b (MNabc_rev), EC 3.6.3.35
   ATP [cytosol] + H2O [cytosol] + Manganese [cytosol] -> ADP [cytosol] + H+ [cytosol] + Manganese [extracellular space] + Phosphate [cytosol]
   Genes: k141_121_169

212. Manganese transport in via proton symport (MNt2)
   H+ [extracellular space] + Manganese [extracellular space] -> H+ [cytosol] + Manganese [cytosol]
   Genes: k141_187_16
   Rhea 29007, 29008; MetaNetX MNXR101681

213. Mn2t
   2 H+ [extracellular space] + Manganese [cytosol] -> 2 H+ [cytosol] + Manganese [extracellular space]
   Genes: k141_187_16

214. Molybdate transport via ABC system (MOBDabc), EC 3.6.3.29
   ATP [cytosol] + H2O [cytosol] + Molybdate [extracellular space] -> ADP [cytosol] + H+ [cytosol] + Molybdate [cytosol] + Phosphate [cytosol]
   Genes: k141_184_117 or k141_184_118 or (k141_121_19 and k141_184_118) or (k141_184_117 and k141_184_118) or (k141_184_117 and k141_189_54) or (k141_184_118 and k141_184_119) or (k141_184_118 and k141_304_45) or (k141_189_54 and k141_304_45) or (k141_184_117 and k141_184_118 and k141_184_119)
   Rhea 22020, 22021; MetaNetX MNXR101689

215. T06232b (MOBDabc_rev), EC 3.6.3.29
   ATP [cytosol] + H2O [cytosol] + Molybdate [cytosol] -> ADP [cytosol] + H+ [cytosol] + Molybdate [extracellular space] + Phosphate [cytosol]
   Genes: k141_121_19 and k141_184_118

216. Nickel transport via ABC system (NIabc), EC 3.6.3.24
   ATP [cytosol] + H2O [cytosol] + Nickel [extracellular space] -> ADP [cytosol] + H+ [cytosol] + Nickel [cytosol] + Phosphate [cytosol]
   Genes: k141_122_15 or (k141_212_138 and k141_242_11 and k141_291_45) or (k141_184_48 and k141_212_136 and k141_212_138 and k141_212_139) or (k141_150_2 and k141_212_136 and k141_212_137 and k141_212_138 and k141_212_139)
   Rhea 15557, 15558; MetaNetX MNXR101959

217. Nickel transport in/out via permease(noH+) (NIt5)
   Nickel [cytosol] <-> Nickel [extracellular space]
   Genes: k141_109_50
   Rhea 29831, 29832; MetaNetX MNXR101958

218. Nitrite transport in via proton symport, reversible (NO2t2r)
   H+ [extracellular space] + Nitrite [extracellular space] -> H+ [cytosol] + Nitrite [cytosol]
   Genes: k141_128_35 or k141_212_30 or k141_52_12
   MetaNetX MNXR101984

219. Nitrite transport out via proton antiport (NO2t3)
   H+ [extracellular space] + Nitrite [cytosol] -> H+ [cytosol] + Nitrite [extracellular space]
   Genes: k141_212_30
   Rhea 28979, 28980; MetaNetX MNXR101985

220. D-ribose transport via ABC system (RIBabc), EC 3.6.3.17
   ATP [cytosol] + H2O [cytosol] + D-Ribose [extracellular space] -> ADP [cytosol] + H+ [cytosol] + Phosphate [cytosol] + D-Ribose [cytosol]
   Genes: k141_212_109 or (k141_259_8 and k141_291_64) or (k141_89_3 and k141_89_4) or (k141_106_4 and k141_146_16 and k141_22_2) or (k141_212_108 and k141_212_110 and k141_259_8) or (k141_89_3 and k141_89_4 and k141_89_5) or (k141_89_2 and k141_89_3 and k141_89_4 and k141_89_5)
   Rhea 29903, 29904; MetaNetX MNXR104034

221. D ribose transport out via ABC system (RIBabc1)
   ATP [cytosol] + H2O [cytosol] + D-Ribose [cytosol] -> ADP [cytosol] + H+ [cytosol] + Phosphate [cytosol] + D-Ribose [extracellular space]
   Genes: k141_89_2 and k141_89_3 and k141_89_4 and k141_89_5
   Rhea 29903, 29904; MetaNetX MNXR104035